Cardiolipin Biosynthesis CL(i-12:0/17:0/18:2(9Z,11Z)/a-21:0) (SMP0224666)

Organism: Homo sapiens
Category: Metabolite Pathway / Metabolic

Description:
Cardiolipin (CL) is an important component of the inner mitochondrial membrane where it constitutes about 20% of the total lipid composition. It is essential for the optimal function of numerous enzymes that are involved in mitochondrial energy metabolism (Wikipedia). Cardiolipin biosynthesis occurs mainly in the mitochondria, but there also exists an alternative synthesis route for CDP-diacylglycerol that takes place in the endoplasmic reticulum. This second route may supplement this pathway. All membrane-localized enzymes are coloured dark green in the image. First, dihydroxyacetone phosphate (or glycerone phosphate) from glycolysis is used by the cytosolic enzyme glycerol-3-phosphate dehydrogenase [NAD(+)] to synthesize sn-glycerol 3-phosphate. Second, the mitochondrial outer membrane enzyme glycerol-3-phosphate acyltransferase esterifies an acyl-group to the sn-1 position of sn-glycerol 3-phosphate to form 1-acyl-sn-glycerol 3-phosphate (lysophosphatidic acid or LPA). Third, the enzyme 1-acyl-sn-glycerol-3-phosphate acyltransferase converts LPA into phosphatidic acid (PA or 1,2-diacyl-sn-glycerol 3-phosphate) by esterifying an acyl-group to the sn-2 position of the glycerol backbone. PA is then transferred to the inner mitochondrial membrane to continue cardiolipin synthesis. Fourth, magnesium-dependent phosphatidate cytidylyltransferase catalyzes the conversion of PA into CDP-diacylglycerol. Fifth, CDP-diacylglycerol--glycerol-3-phosphate 3-phosphatidyltransferase synthesizes phosphatidylglycerophosphate (PGP). Sixth, phosphatidylglycerophosphatase and protein-tyrosine phosphatase dephosphorylates PGP to form phosphatidylglycerol (PG). Last, cardiolipin synthase catalyzes the synthesis of cardiolipin by transferring a phosphatidyl group from a second CDP-diacylglycerol to PG. It requires a divalent metal cation cofactor.

Reactions among these elements:
1. Dihydroxyacetone phosphate + NADH => Glycerol 3-phosphate + NAD; enzyme: Glycerol-3-phosphate dehydrogenase [NAD(+)], cytoplasmic (GPD1)
2. Isododecanoyl-CoA + Glycerol 3-phosphate => Coenzyme A + LysoPA(i-12:0/0:0); enzyme: Glycerol-3-phosphate acyltransferase (GPAM)

Proteins:
Glycerol-3-phosphate dehydrogenase [NAD(+)], cytoplasmic (GPD1, P21695); 1-Acyl-sn-glycerol-3-phosphate acyltransferase epsilon (AGPAT5, Q9NUQ2); Phosphatidate cytidylyltransferase 2 (CDS2, O95674); CDP-diacylglycerol--glycerol-3-phosphate 3-phosphatidyltransferase, mitochondrial (PGS1, Q32NB8); Phosphatidylglycerophosphatase and protein-tyrosine phosphatase 1 (PTPMT1, Q8WUK0); Cardiolipin synthase (CRLS1, Q9UJA2); Glycerol-3-phosphate acyltransferase

Genes in the diagram:
GPAM

Metabolites:
CDP-DG(18:2(9Z,11Z)/a-21:0); Coenzyme A; Cytidine monophosphate; Cytidine triphosphate; Dihydroxyacetone phosphate; Glycerol 3-phosphate; Heptadecanoyl-CoA; Hydrogen Ion; Isododecanoyl-CoA; LysoPA(i-12:0/0:0); NAD; NADH; PG(16:0/16:0); Phosphate; Pyrophosphate; Water

References:
PMID 16678169, PMID 21173190, PMID 22409430, PMID 18238778, PMID 16460752, PMID 24549054, PMID 7772607, PMID 14702039, PMID 17974005